Drug metabolism - cytochrome P450 in Limosilactobacillus reuteri
Subsystem of Lactobacillus reuteri strain HI24 (Tjmoutinho/Lactobacillus), a genome-scale metabolic model of Limosilactobacillus reuteri. It holds 3 reactions and 7 genes.
The model file names no subsystems; reactions are grouped by the subsystem or pathway that their identifiers have in BiGG, VMH, KEGG or MetaCyc, so a group may be only a fragment of its pathway.

1. 4-hydroxy-5-phenyltetrahydro-1,3-oxazin-2-one:NAD+ oxidoreductase, EC 1.1.1.1
   NAD + 4-Hydroxy-5-phenyltetrahydro-1,3-oxazin-2-one ⇌ NADH + H+ + 5-Phenyl-1,3-oxazinane-2,4-dione  (cytosol)
   Genes: 1598_._264_._peg_._195 or 1598_._264_._peg_._1961 or 1598_._264_._peg_._2011 or 1598_._264_._peg_._2012 or 1598_._264_._peg_._2110 or 1598_._264_._peg_._599 or 1598_._264_._peg_._633

2. alcophosphamide:NAD+ oxidoreductase, EC 1.1.1.1
   NADH + H+ + Aldophosphamide ⇌ NAD + Alcophosphamide  (cytosol)
   Genes: 1598_._264_._peg_._195 or 1598_._264_._peg_._1961 or 1598_._264_._peg_._2011 or 1598_._264_._peg_._2012 or 1598_._264_._peg_._2110 or 1598_._264_._peg_._599 or 1598_._264_._peg_._633

3. 2-phenyl-1,3-propanediol monocarbamate:NAD+ oxidoreductase, EC 1.1.1.1
   NAD + 2-Phenyl-1,3-propanediol monocarbamate ⇌ NADH + H+ + 3-Carbamoyl-2-phenylpropionaldehyde  (cytosol)
   Genes: 1598_._264_._peg_._195 or 1598_._264_._peg_._1961 or 1598_._264_._peg_._2011 or 1598_._264_._peg_._2012 or 1598_._264_._peg_._2110 or 1598_._264_._peg_._599 or 1598_._264_._peg_._633